Pathway: Metabolic pathways - Brucella pseudintermedia (part 5 of 8)
KEGG pathway bpsn01100
Organism: Brucella pseudintermedia (Prokaryotes > Bacteria > Alphaproteobacteria > Brucella)
Derived from the reference map by orthology, which does not show that the pathway is active here.

## Phenylalanine biosynthesis, chorismate => phenylpyruvate => phenylalanine (module M00024, partly present)
Step 1: Chorismate <=> Prephenate (R01715, EC 5.4.99.5). Catalysed by chorismate mutase: NIK97_07670.
Step 2: Prephenate <=> Phenylpyruvate. Prephenate <=> Phenylpyruvate + H2O + CO2 (R01373, EC 4.2.1.51, 4.2.1.91). Catalysed by cyclohexadienyl dehydratase: NIK97_08985; prephenate dehydratase: NIK97_09460.
Step 3: Phenylpyruvate <=> L-Phenylalanine. L-Phenylalanine + 2-Oxoglutarate <=> Phenylpyruvate + L-Glutamate (R00694, EC 2.6.1.1, 2.6.1.9). Catalysed by aspartate aminotransferase: NIK97_05200, NIK97_16040; histidinol-phosphate aminotransferase: NIK97_00695, hisC.

## GABA (gamma-Aminobutyrate) shunt (module M00027, partly present)
Step 1: L-Glutamate <=> 4-Aminobutanoate. Reaction R00261. No gene is listed for this step.
Step 2: 4-Aminobutanoate <=> Succinate semialdehyde. 4-Aminobutanoate + Pyruvate <=> Succinate semialdehyde + L-Alanine (R10178, EC 2.6.1.96). Catalysed by 4-aminobutyrate---pyruvate transaminase: NIK97_10330.
Step 3: Succinate semialdehyde <=> Succinate. Succinate semialdehyde + NAD+ + H2O <=> Succinate + NADH + H+ (R00713, EC 1.2.1.16). Catalysed by succinate-semialdehyde dehydrogenase / glutarate-semialdehyde dehydrogenase: NIK97_06790. Alternatively: Succinate semialdehyde + NADP+ + H2O <=> Succinate + NADPH + H+ (R00714, EC 1.2.1.16, 1.2.1.79). Catalysed by succinate-semialdehyde dehydrogenase / glutarate-semialdehyde dehydrogenase: NIK97_06790.

## Methionine degradation (module M00035, partly present)
Step 1: L-Methionine <=> S-Adenosyl-L-methionine. Orthophosphate + Diphosphate + S-Adenosyl-L-methionine <=> ATP + L-Methionine + H2O (R00177, EC 2.5.1.6). Catalysed by S-adenosylmethionine synthetase: metK (NIK97_09190).
Step 2: S-Adenosyl-L-methionine <=> S-Adenosyl-L-homocysteine. S-Adenosyl-L-methionine + DNA cytosine <=> S-Adenosyl-L-homocysteine + 5-Methylcytosine in DNA (R04858, EC 2.1.1.37). Catalysed by DNA (cytosine-5)-methyltransferase 1: NIK97_17390.
Step 3: S-Adenosyl-L-homocysteine <=> L-Homocysteine. S-Adenosyl-L-homocysteine + H2O <=> Adenosine + L-Homocysteine (R00192, EC 3.13.2.1). Catalysed by adenosylhomocysteinase: ahcY (NIK97_08850).
Step 4: L-Serine + L-Homocysteine <=> L-Cystathionine. Reaction R01290. No gene is listed for this step.

## CMP-KDO biosynthesis, ribulose-5P => CMP-KDO (module M00063, partly present)
Step 1: D-Ribulose 5-phosphate <=> D-Arabinose 5-phosphate. D-Arabinose 5-phosphate <=> D-Ribulose 5-phosphate (R01530, EC 5.3.1.13). Catalysed by arabinose-5-phosphate isomerase: NIK97_16590.
Step 2: D-Arabinose 5-phosphate <=> 3-Deoxy-D-manno-octulosonate 8-phosphate. 3-Deoxy-D-manno-octulosonate 8-phosphate + Orthophosphate <=> Phosphoenolpyruvate + D-Arabinose 5-phosphate + H2O (R03254, EC 2.5.1.55). Catalysed by 2-dehydro-3-deoxyphosphooctonate aldolase (KDO 8-P synthase): kdsA (NIK97_03420).
Step 3: 3-Deoxy-D-manno-octulosonate 8-phosphate <=> 3-Deoxy-D-manno-octulosonate. Reaction R03350. No gene is listed for this step.
Step 4: 3-Deoxy-D-manno-octulosonate <=> CMP-3-deoxy-D-manno-octulosonate. CTP + 3-Deoxy-D-manno-octulosonate <=> Diphosphate + CMP-3-deoxy-D-manno-octulosonate (R03351, EC 2.7.7.38). Catalysed by 3-deoxy-manno-octulosonate cytidylyltransferase (CMP-KDO synthetase): NIK97_09455.

## C1-unit interconversion, prokaryotes (module M00140, partly present)
Step 1: Tetrahydrofolate <=> 5,10-Methylenetetrahydrofolate. Reaction R00945 (NIK97_01285), as in step 4 of module M00975.
Step 2: 5,10-Methylenetetrahydrofolate <=> 5,10-Methenyltetrahydrofolate. 5,10-Methylenetetrahydrofolate + NADP+ <=> 5,10-Methenyltetrahydrofolate + NADPH (R01220, EC 1.5.1.5). Catalysed by methylenetetrahydrofolate dehydrogenase (NADP+) / methenyltetrahydrofolate cyclohydrolase: folD (NIK97_19280).
Step 3: 5,10-Methenyltetrahydrofolate <=> 10-Formyltetrahydrofolate. 5,10-Methenyltetrahydrofolate + H2O <=> 10-Formyltetrahydrofolate + H+ (R01655, EC 3.5.4.9). Catalysed by methylenetetrahydrofolate dehydrogenase (NADP+) / methenyltetrahydrofolate cyclohydrolase: folD.
Step 4: 10-Formyltetrahydrofolate <=> Tetrahydrofolate. Reaction R00943. No gene is listed for this step.

## Pantothenate biosynthesis, valine/L-aspartate => pantothenate (module M00119, partly present)
Step 1: L-Valine <=> 3-Methyl-2-oxobutanoic acid. Reaction R01214 (NIK97_05335, NIK97_20135), as in step 5 of module M00019.
Step 2: 3-Methyl-2-oxobutanoic acid <=> 2-Dehydropantoate. 5,10-Methylenetetrahydrofolate + 3-Methyl-2-oxobutanoic acid + H2O <=> Tetrahydrofolate + 2-Dehydropantoate (R01226, EC 2.1.2.11). Catalysed by 3-methyl-2-oxobutanoate hydroxymethyltransferase: panB (NIK97_11070).
Step 3: 2-Dehydropantoate <=> (R)-Pantoate. Reaction R02472. No gene is listed for this step.
Step 4: New starting compound: L-Aspartate <=> beta-Alanine. Reaction R00489. No gene is listed for this step.
Step 5: (R)-Pantoate + beta-Alanine <=> Pantothenate. ATP + (R)-Pantoate + beta-Alanine <=> AMP + Diphosphate + Pantothenate (R02473, EC 6.3.2.1). Catalysed by pantoate--beta-alanine ligase: panC (NIK97_11065).

## Isoleucine biosynthesis, pyruvate => 2-oxobutanoate (module M00535, partly present)
Step 1: Pyruvate <=> (R)-2-Methylmalate. Reaction R07399. No gene is listed for this step.
Step 2: (R)-2-Methylmalate <=> 2-Methylmaleate. (R)-2-Methylmalate <=> 2-Methylmaleate + H2O (R03896, EC 4.2.1.35). Catalysed by 3-isopropylmalate/(R)-2-methylmalate dehydratase large subunit: leuC; 3-isopropylmalate/(R)-2-methylmalate dehydratase small subunit: leuD.
Step 3: 2-Methylmaleate <=> D-erythro-3-Methylmalate. 2-Methylmaleate + H2O <=> D-erythro-3-Methylmalate (R03898, EC 4.2.1.35). Catalysed by 3-isopropylmalate/(R)-2-methylmalate dehydratase large subunit: leuC; 3-isopropylmalate/(R)-2-methylmalate dehydratase small subunit: leuD.
Step 4: D-erythro-3-Methylmalate <=> 2-Oxobutanoate. 2-Oxobutanoate + CO2 + NADH + H+ <=> D-erythro-3-Methylmalate + NAD+ (R00994, EC 1.1.1.85). Catalysed by 3-isopropylmalate dehydrogenase: leuB.

## Galacturonate degradation, bacteria, galacturonate => pyruvate + glyceraldehyde-3P (module M00631, partly present)
Step 1: D-Galacturonate <=> D-Tagaturonate. Reaction R01983. No gene is listed for this step.
Step 2: D-Tagaturonate <=> D-Altronate. D-Altronate + NAD+ <=> D-Tagaturonate + NADH + H+ (R02555, EC 1.1.1.58). Catalysed by tagaturonate reductase: NIK97_19555.
Step 3: D-Altronate <=> 2-Dehydro-3-deoxy-D-gluconate. Reaction R01540. No gene is listed for this step.
Step 4: 2-Dehydro-3-deoxy-D-gluconate <=> 2-Dehydro-3-deoxy-6-phospho-D-gluconate. ATP + 2-Dehydro-3-deoxy-D-gluconate <=> ADP + 2-Dehydro-3-deoxy-6-phospho-D-gluconate (R01541, EC 2.7.1.45). Catalysed by 2-dehydro-3-deoxygluconokinase: NIK97_02015.
Step 5: 2-Dehydro-3-deoxy-6-phospho-D-gluconate <=> Pyruvate + D-Glyceraldehyde 3-phosphate. Reaction R05605 (NIK97_16650), as in step 4 of module M00008.

## Hydroxyproline degradation, trans-4-hydroxy-L-proline => 2-oxoglutarate (module M00948, partly present)
Step 1: Hydroxyproline <=> cis-4-Hydroxy-D-proline (R03296, EC 5.1.1.8). Catalysed by 4-hydroxyproline epimerase: NIK97_07515.
Step 2: cis-4-Hydroxy-D-proline <=> 1-Pyrroline-4-hydroxy-2-carboxylate. Reaction R11428. No gene is listed for this step.
Step 3: 1-Pyrroline-4-hydroxy-2-carboxylate <=> 2,5-Dioxopentanoate. 1-Pyrroline-4-hydroxy-2-carboxylate + H2O <=> 2,5-Dioxopentanoate + Ammonia (R02280, EC 3.5.4.22). Catalysed by 1-pyrroline-4-hydroxy-2-carboxylate deaminase: NIK97_15420.
Step 4: 2,5-Dioxopentanoate <=> 2-Oxoglutarate. 2,5-Dioxopentanoate + NADP+ + H2O <=> 2-Oxoglutarate + NADPH + H+ (R00264, EC 1.2.1.26, 1.2.1.3). Catalysed by aldehyde dehydrogenase (NAD+): NIK97_06625, NIK97_20085; 2,5-dioxopentanoate dehydrogenase: NIK97_16025.

## Thiamine salvage pathway, HMP/HET => TMP (module M00899, partly present)
Step 1: 5-(2-Hydroxyethyl)-4-methylthiazole <=> 4-Methyl-5-(2-phosphooxyethyl)thiazole. Reaction R04448. No gene is listed for this step.
Step 2: New starting compound: 4-Amino-5-hydroxymethyl-2-methylpyrimidine <=> 4-Amino-2-methyl-5-(phosphooxymethyl)pyrimidine. ATP + 4-Amino-5-hydroxymethyl-2-methylpyrimidine <=> ADP + 4-Amino-2-methyl-5-(phosphooxymethyl)pyrimidine (R03471, EC 2.7.1.49). Catalysed by hydroxymethylpyrimidine/phosphomethylpyrimidine kinase: thiD (NIK97_10450).
Step 3: 4-Amino-2-methyl-5-(phosphooxymethyl)pyrimidine <=> 4-Amino-5-hydroxymethyl-2-methylpyrimidine diphosphate. ATP + 4-Amino-2-methyl-5-(phosphooxymethyl)pyrimidine <=> ADP + 4-Amino-5-hydroxymethyl-2-methylpyrimidine diphosphate (R04509, EC 2.7.4.7). Catalysed by hydroxymethylpyrimidine/phosphomethylpyrimidine kinase: thiD.
Step 4: 4-Amino-5-hydroxymethyl-2-methylpyrimidine diphosphate + 4-Methyl-5-(2-phosphooxyethyl)thiazole <=> Thiamin monophosphate. 4-Amino-5-hydroxymethyl-2-methylpyrimidine diphosphate + 4-Methyl-5-(2-phosphooxyethyl)thiazole <=> Diphosphate + Thiamin monophosphate (R03223, EC 2.5.1.3). Catalysed by thiamine-phosphate pyrophosphorylase: NIK97_07125, NIK97_10430.

## UDP-MurNAc biosynthesis, anhMurNAc => UDP-MurNAc (module M00996, partly present)
Step 1: 1,6-Anhydro-N-acetyl-beta-muramate <=> N-Acetylmuramic acid 6-phosphate. ATP + 1,6-Anhydro-N-acetyl-beta-muramate + H2O <=> ADP + N-Acetylmuramic acid 6-phosphate (R12755, EC 2.7.1.170). Catalysed by anhydro-N-acetylmuramic acid kinase: NIK97_14470.
Step 2: N-Acetylmuramic acid 6-phosphate <=> N-Acetylmuramate. Reaction R11785. No gene is listed for this step.
Step 3: N-Acetylmuramate <=> N-Acetylmuramic acid alpha-1-phosphate. N-Acetylmuramate + ATP <=> N-Acetylmuramic acid alpha-1-phosphate + ADP (R11024, EC 2.7.1.221). Catalysed by N-acetylmuramate 1-kinase: tsaE (NIK97_08860).
Step 4: N-Acetylmuramic acid alpha-1-phosphate <=> UDP-N-acetylmuramate. N-Acetylmuramic acid alpha-1-phosphate + UTP <=> UDP-N-acetylmuramate + Diphosphate (R11025, EC 2.7.7.99). Catalysed by N-acetyl-alpha-D-muramate 1-phosphate uridylyltransferase: NIK97_08865.

## C10-C20 isoprenoid biosynthesis, bacteria (module M00364, partly present)
Step 1: Dimethylallyl diphosphate + Isopentenyl diphosphate <=> Geranyl diphosphate. Dimethylallyl diphosphate + Isopentenyl diphosphate <=> Diphosphate + Geranyl diphosphate (R01658, EC 2.5.1.1). Catalysed by farnesyl diphosphate synthase: NIK97_07440.
Step 2: Geranyl diphosphate + Isopentenyl diphosphate <=> trans,trans-Farnesyl diphosphate. Geranyl diphosphate + Isopentenyl diphosphate <=> Diphosphate + trans,trans-Farnesyl diphosphate (R02003, EC 2.5.1.10). Catalysed by farnesyl diphosphate synthase: NIK97_07440.
Step 3: trans,trans-Farnesyl diphosphate + Isopentenyl diphosphate <=> Geranylgeranyl diphosphate. Reaction R02061. No gene is listed for this step.

## Galactose degradation, Leloir pathway, galactose => alpha-D-glucose-1P (module M00632, partly present)
Step 1: D-Galactose <=> alpha-D-Galactose (R10619, EC 5.1.3.3). Catalysed by aldose 1-epimerase: NIK97_02010.
Step 2: alpha-D-Galactose <=> alpha-D-Galactose 1-phosphate. Reaction R01092. No gene is listed for this step.
Step 3: alpha-D-Galactose 1-phosphate + UDP-glucose <=> UDP-alpha-D-galactose + D-Glucose 1-phosphate. Reaction R00955. No gene is listed for this step.
Step 4: UDP-alpha-D-galactose <=> UDP-glucose. UDP-glucose <=> UDP-alpha-D-galactose (R00291, EC 5.1.3.2). Catalysed by UDP-glucose 4-epimerase: galE (NIK97_02940).

## Further reactions
- 3-Hydroxypropionyl-CoA <=> Propenoyl-CoA. 3-Hydroxypropionyl-CoA <=> Propenoyl-CoA + H2O (R03045, EC 4.2.1.17). Catalysed by enoyl-CoA hydratase: NIK97_09375; 3-hydroxyacyl-CoA dehydrogenase / enoyl-CoA hydratase / 3-hydroxybutyryl-CoA epimerase: NIK97_19205.
- Catechol <=> 2-Hydroxymuconate semialdehyde. Catechol + Oxygen <=> 2-Hydroxymuconate semialdehyde (R00816, EC 1.13.11.2). Catalysed by catechol 2,3-dioxygenase: NIK97_01965.
- 4-Methylcatechol <=> 2-Hydroxy-5-methyl-cis,cis-muconic semialdehyde. 4-Methylcatechol + Oxygen <=> 2-Hydroxy-5-methyl-cis,cis-muconic semialdehyde (R05295, EC 1.13.11.2). Catalysed by catechol 2,3-dioxygenase: NIK97_01965.
- Pyruvate <=> Oxaloacetate. ATP + Pyruvate + HCO3- <=> ADP + Orthophosphate + Oxaloacetate (R00344, EC 6.4.1.1). Catalysed by pyruvate carboxylase: pyc (NIK97_07475).
- (2S)-Ethylmalonyl-CoA <=> (2R)-Ethylmalonyl-CoA (R09979, EC 5.1.99.1). Catalysed by methylmalonyl-CoA/ethylmalonyl-CoA epimerase: mce.
- 2-Oxoglutarate <=> L-Glutamate. L-Glutamate + NADP+ + H2O <=> 2-Oxoglutarate + Ammonia + NADPH + H+ (R00248, EC 1.4.1.13, 1.4.1.4). Catalysed by glutamate dehydrogenase (NADP+): NIK97_10530; glutamate synthase (NADPH) large chain: gltB (NIK97_16550); glutamate synthase (NADPH) small chain: NIK97_16555.
- 5'-Methylthioadenosine <=> 5-Methylthio-D-ribose. 5'-Methylthioadenosine + H2O <=> Adenine + 5-Methylthio-D-ribose (R01401, EC 3.2.2.9). Catalysed by adenosylhomocysteine nucleosidase: NIK97_14710.
- 5'-Methylthioadenosine <=> S-Methyl-5-thio-D-ribose 1-phosphate. 5'-Methylthioadenosine + Orthophosphate <=> Adenine + S-Methyl-5-thio-D-ribose 1-phosphate (R01402, EC 2.4.2.28). Catalysed by purine-nucleoside/S-methyl-5'-thioadenosine phosphorylase / adenosine deaminase: pgeF.
- Geranylgeranyl diphosphate <=> Prephytoene diphosphate. 2 Geranylgeranyl diphosphate <=> Diphosphate + Prephytoene diphosphate (R02065, EC 2.5.1.32). Catalysed by 15-cis-phytoene synthase: NIK97_02185.
- Prephytoene diphosphate <=> 15-cis-Phytoene. Prephytoene diphosphate <=> Diphosphate + 15-cis-Phytoene (R04218, EC 2.5.1.32). Catalysed by 15-cis-phytoene synthase: NIK97_02185.
- trans-Anhydromevalonate 5-phosphate <=> Isopentenyl phosphate. trans-Anhydromevalonate 5-phosphate <=> Isopentenyl phosphate + CO2 (R12895, EC 4.1.1.126). Catalysed by flavin prenyltransferase: NIK97_14520.
- Phosphoenolpyruvate <=> Pyruvate. ATP + Pyruvate <=> ADP + Phosphoenolpyruvate (R00200, EC 2.7.1.40). Catalysed by pyruvate kinase: pyk (NIK97_07325).
- (5S,6S)-6-Amino-5-hydroxycyclohexa-1,3-diene-1-carboxylate <=> (1R,6S)-6-Amino-5-oxocyclohex-2-ene-1-carboxylate (R09707, EC 5.3.3.17). Catalysed by trans-2,3-dihydro-3-hydroxyanthranilate isomerase: NIK97_04575.
- 5-Oxopentanoate <=> Glutarate. 5-Oxopentanoate + NAD+ + H2O <=> Glutarate + NADH + H+ (R02401, EC 1.2.1.20). Catalysed by succinate-semialdehyde dehydrogenase / glutarate-semialdehyde dehydrogenase: NIK97_06790.
- (S)-2-Hydroxyglutarate <=> 2-Oxoglutarate. (S)-2-Hydroxyglutarate + Quinone <=> 2-Oxoglutarate + Hydroquinone (R12217, EC 1.1.5.13). Catalysed by (S)-2-hydroxyglutarate dehydrogenase: lhgO (NIK97_06580).
- Glutarate <=> Glutaryl-CoA. Glutarate + Succinyl-CoA <=> Glutaryl-CoA + Succinate (R13035, EC 2.8.3.-). Catalysed by glutaryl-CoA transferase: NIK97_02845.
- Glutaryl-CoA <=> Crotonoyl-CoA. Glutaryl-CoA + Electron-transferring flavoprotein <=> Crotonoyl-CoA + Reduced electron-transferring flavoprotein + CO2 (R02488, EC 1.3.8.6). Catalysed by glutaryl-CoA dehydrogenase: NIK97_02840.
- D-Lysine <=> 6-Amino-2-oxohexanoate (R13034). Catalysed by D-lysine oxidase: NIK97_12750, NIK97_20455.
- Delta1-Piperideine-2-carboxylate <=> L-Pipecolate. L-Pipecolate + NADP+ <=> Delta1-Piperideine-2-carboxylate + NADPH + H+ (R02203, EC 1.5.1.21). Catalysed by delta1-piperideine-2-carboxylate reductase: NIK97_15415.
- L-Pipecolate <=> (S)-2,3,4,5-Tetrahydropyridine-2-carboxylate. (S)-2,3,4,5-Tetrahydropyridine-2-carboxylate <=> L-Pipecolate (R08414). Catalysed by L-pipecolate oxidase: NIK97_05830.
- L-2-Aminoadipate 6-semialdehyde <=> L-2-Aminoadipate (R13037). Catalysed by L-aminoadipate-semialdehyde dehydrogenase: NIK97_05845.
- 2-Oxoadipate <=> (R)-2-Hydroxyglutarate. 2-Oxoadipate + Oxygen <=> (R)-2-Hydroxyglutarate + CO2 (R13011, EC 1.13.11.93). Catalysed by 2-oxoadipate dioxygenase/decarboxylase: NIK97_05840.
- Hydroxypyruvate <=> D-Glycerate. D-Glycerate + NAD+ <=> Hydroxypyruvate + NADH + H+ (R01388, EC 1.1.1.26, 1.1.1.81). Catalysed by glyoxylate reductase: NIK97_09280; glyoxylate/hydroxypyruvate reductase: NIK97_09420.
- D-Glycerate <=> 2-Phospho-D-glycerate. D-Glycerate + ATP <=> 2-Phospho-D-glycerate + ADP (R08572, EC 2.7.1.165). Catalysed by glycerate 2-kinase: NIK97_11250.
- 2-Phosphoglycolate <=> Glycolate. 2-Phosphoglycolate + H2O <=> Glycolate + Orthophosphate (R01334, EC 3.1.3.18). Catalysed by phosphoglycolate phosphatase: NIK97_03230, NIK97_03260, NIK97_10785.
- Glycolate + Oxygen <=> Glyoxylate + Hydrogen peroxide (R00475, EC 1.1.3.15). Catalysed by glycolate dehydrogenase FAD-linked subunit: NIK97_14940; glycolate dehydrogenase FAD-binding subunit: glcE (NIK97_14935); glycolate dehydrogenase iron-sulfur subunit: glcF (NIK97_14930).
- Hydroxypyruvate <=> D-Glycerate. D-Glycerate + NADP+ <=> Hydroxypyruvate + NADPH + H+ (R01392, EC 1.1.1.79, 1.1.1.81). Catalysed by glyoxylate/hydroxypyruvate reductase: NIK97_09420.
- 1-Deoxy-D-xylulose 5-phosphate + Iminoglycine + Thiocarboxy-[sulfur-carrier protein] <=> 2-[(2R,5Z)-2-Carboxy-4-methylthiazol-5(2H)-ylidene]ethyl phosphate. 1-Deoxy-D-xylulose 5-phosphate + Iminoglycine + Thiocarboxy-[sulfur-carrier protein] <=> 2-[(2R,5Z)-2-Carboxy-4-methylthiazol-5(2H)-ylidene]ethyl phosphate + Sulfur-carrier protein + 2 H2O (R10247, EC 2.8.1.10). Catalysed by thiazole synthase: NIK97_10435.
- 4-Amino-5-hydroxymethyl-2-methylpyrimidine diphosphate + 2-(2-Carboxy-4-methylthiazol-5-yl)ethyl phosphate <=> Thiamin monophosphate. 4-Amino-5-hydroxymethyl-2-methylpyrimidine diphosphate + 2-(2-Carboxy-4-methylthiazol-5-yl)ethyl phosphate <=> Thiamin monophosphate + Diphosphate + CO2 (R10712, EC 2.5.1.3). Catalysed by thiamine-phosphate pyrophosphorylase: NIK97_07125, NIK97_10430.
- Demethylmenaquinol <=> Menaquinol. Demethylmenaquinol + S-Adenosyl-L-methionine <=> Menaquinol + S-Adenosyl-L-homocysteine (R09736, EC 2.1.1.163). Catalysed by demethylmenaquinone methyltransferase / 2-methoxy-6-polyprenyl-1,4-benzoquinol methylase: ubiE.
- 2-Polyprenyl-6-methoxyphenol <=> 2-Methoxy-6-all-trans-polyprenyl-1,4-benzoquinol. 2-Polyprenyl-6-methoxyphenol + Oxygen <=> 2-Methoxy-6-all-trans-polyprenyl-1,4-benzoquinol + H2O (R12658, EC 1.14.13.-). Catalysed by 2-octaprenyl-6-methoxyphenol hydroxylase: NIK97_08305, NIK97_12530.
- Xylitol <=> D-Xylulose. Xylitol + NAD+ <=> D-Xylulose + NADH + H+ (R01896, EC 1.1.1.9). Catalysed by D-xylulose reductase: NIK97_18840.
- D-Xylulose <=> D-Xylulose 5-phosphate. ATP + D-Xylulose <=> ADP + D-Xylulose 5-phosphate (R01639, EC 2.7.1.17). Catalysed by xylulokinase: xylB (NIK97_13825).
- trans-Cinnamate <=> cis-3-(3-Carboxyethenyl)-3,5-cyclohexadiene-1,2-diol. trans-Cinnamate + Oxygen + NADH + H+ <=> cis-3-(3-Carboxyethenyl)-3,5-cyclohexadiene-1,2-diol + NAD+ (R06783, EC 1.14.12.19). Catalysed by 3-phenylpropionate/trans-cinnamate dioxygenase ferredoxin reductase component: NIK97_19700.
- 5-Carboxy-2-pentenoyl-CoA <=> (3S)-3-Hydroxyadipyl-CoA. 5-Carboxy-2-pentenoyl-CoA + H2O <=> (3S)-3-Hydroxyadipyl-CoA (R06942, EC 4.2.1.17). Catalysed by enoyl-CoA hydratase: NIK97_09375; 3-hydroxyacyl-CoA dehydrogenase / enoyl-CoA hydratase / 3-hydroxybutyryl-CoA epimerase: NIK97_19205.
- (3S)-3-Hydroxyadipyl-CoA <=> 3-Oxoadipyl-CoA. (3S)-3-Hydroxyadipyl-CoA + NAD+ <=> 3-Oxoadipyl-CoA + NADH + H+ (R06941, EC 1.1.1.157, 1.1.1.35). Catalysed by 3-hydroxybutyryl-CoA dehydrogenase: NIK97_08030; 3-hydroxyacyl-CoA dehydrogenase / enoyl-CoA hydratase / 3-hydroxybutyryl-CoA epimerase: NIK97_19205.
- Coproporphyrin III <=> Fe-coproporphyrin III. Fe-coproporphyrin III + 2 H+ <=> Coproporphyrin III + Fe2+ (R11329, EC 4.99.1.9). Catalysed by protoporphyrin/coproporphyrin ferrochelatase: hemH.
- Glycine <=> Iminoglycine. Glycine + Oxygen <=> Iminoglycine + Hydrogen peroxide (R07463, EC 1.4.3.19). Catalysed by glycine oxidase: NIK97_10445.
- L-Galactose <=> L-Galactono-1,4-lactone. L-Galactose + NAD+ <=> L-Galactono-1,4-lactone + NADH + H+ (R07675, EC 1.1.1.122). Catalysed by D-threo-aldose 1-dehydrogenase: NIK97_10715.
- Oxaloacetate <=> L-Aspartate. L-Aspartate + 2-Oxoglutarate <=> Oxaloacetate + L-Glutamate (R00355, EC 2.6.1.1). Catalysed by aspartate aminotransferase: NIK97_05200, NIK97_16040.
- Glycine <=> 5-Aminolevulinate. Succinyl-CoA + Glycine <=> 5-Aminolevulinate + CoA + CO2 (R00830, EC 2.3.1.37). Catalysed by 5-aminolevulinate synthase: hemA (NIK97_10995).
- Sirohydrochlorin <=> Siroheme. Siroheme + 2 H+ <=> Fe2+ + Sirohydrochlorin (R02864, EC 4.99.1.4). Catalysed by uroporphyrin-III C-methyltransferase / precorrin-2 dehydrogenase / sirohydrochlorin ferrochelatase: cysG.
- Anthraniloyl-CoA <=> 2-Methylquinolin-4-ol. Anthraniloyl-CoA + 2 Malonyl-CoA <=> 2-Methylquinolin-4-ol + 3 CO2 + 3 CoA (R12049, EC 2.3.1.-). Catalysed by acyl carrier protein: NIK97_11780.
- Indoleglycerol phosphate <=> Indole. Indoleglycerol phosphate <=> Indole + D-Glyceraldehyde 3-phosphate (R02340, EC 4.2.1.20). Catalysed by tryptophan synthase alpha chain: trpA; tryptophan synthase beta chain: trpB.
- Acetate <=> Acetyl phosphate. ATP + Acetate <=> ADP + Acetyl phosphate (R00315, EC 2.7.2.1). Catalysed by acetate kinase: NIK97_18695.
- Acetate <=> Acetyl-CoA. ATP + Acetate + CoA <=> AMP + Diphosphate + Acetyl-CoA (R00235, EC 6.2.1.1). Catalysed by acetyl-CoA synthetase: acs (NIK97_07605), NIK97_14565.
- L-Gulonate <=> L-Gulono-1,4-lactone. L-Gulono-1,4-lactone + H2O <=> L-Gulonate (R02933, EC 3.1.1.17). Catalysed by gluconolactonase: NIK97_19520.
- 5,10-Methylenetetrahydrofolate <=> 5-Methyltetrahydrofolate. 5-Methyltetrahydrofolate + NAD+ <=> 5,10-Methylenetetrahydrofolate + NADH + H+ (R07168, EC 1.5.1.54). Catalysed by methylenetetrahydrofolate reductase (NADH): metF (NIK97_04980).
- Thiamine <=> Thiamin diphosphate. ATP + Thiamine <=> AMP + Thiamin diphosphate (R00619, EC 2.7.6.2). Catalysed by thiamine pyrophosphokinase: NIK97_07360.
- 2-trans,6-trans-Farnesal <=> Farnesoic acid. 2-trans,6-trans-Farnesal + NAD+ + H2O <=> Farnesoic acid + NADH + H+ (R08146, EC 1.2.1.3). Catalysed by aldehyde dehydrogenase (NAD+): NIK97_06625, NIK97_20085.
- 5-Hydroxyisourate <=> 5-Hydroxy-2-oxo-4-ureido-2,5-dihydro-1H-imidazole-5-carboxylate. 5-Hydroxyisourate + H2O <=> 5-Hydroxy-2-oxo-4-ureido-2,5-dihydro-1H-imidazole-5-carboxylate (R06601, EC 3.5.2.17). Catalysed by 5-hydroxyisourate hydrolase: uraH (NIK97_00075), uraH (NIK97_11195).
- (S)-Allantoin <=> Allantoate. (S)-Allantoin + H2O <=> Allantoate (R02425, EC 3.5.2.5). Catalysed by allantoinase: puuE (NIK97_11190).
- L-Threonine <=> 2-Oxobutanoate. L-Threonine <=> 2-Oxobutanoate + Ammonia (R00996, EC 4.3.1.19). Catalysed by threonine dehydratase: ilvA, eutB.
- S-Adenosyl-L-homocysteine <=> S-Ribosyl-L-homocysteine. S-Adenosyl-L-homocysteine + H2O <=> S-Ribosyl-L-homocysteine + Adenine (R00194, EC 3.2.2.9). Catalysed by adenosylhomocysteine nucleosidase: NIK97_14710.
- L-Cystathionine <=> L-Cysteine. L-Cystathionine + H2O <=> L-Cysteine + Ammonia + 2-Oxobutanoate (R01001, EC 4.4.1.1). Catalysed by cystathionine gamma-lyase: NIK97_17955.
- 7,8-Dihydroneopterin 3'-triphosphate <=> 6-Pyruvoyltetrahydropterin. 7,8-Dihydroneopterin 3'-triphosphate <=> 6-Pyruvoyltetrahydropterin + Triphosphate (R04286, EC 4.2.3.12). Catalysed by 6-pyruvoyltetrahydropterin/6-carboxytetrahydropterin synthase: queD.
- Ammonia <=> L-Glutamine. ATP + L-Glutamate + Ammonia <=> ADP + Orthophosphate + L-Glutamine (R00253, EC 6.3.1.2). Catalysed by glutamine synthetase: glnA (NIK97_03250), NIK97_18770, NIK97_19405, NIK97_19635.
- (2R)-3-Sulfolactate <=> 3-Sulfopyruvate. (2R)-3-Sulfolactate + NAD+ <=> 3-Sulfopyruvate + NADH + H+ (R07136, EC 1.1.1.37). Catalysed by malate dehydrogenase: mdh.
- L-Tyrosine <=> 3-(4-Hydroxyphenyl)pyruvate. L-Tyrosine + 2-Oxoglutarate <=> 3-(4-Hydroxyphenyl)pyruvate + L-Glutamate (R00734, EC 2.6.1.1, 2.6.1.9). Catalysed by aspartate aminotransferase: NIK97_05200, NIK97_16040; histidinol-phosphate aminotransferase: NIK97_00695, hisC.
- Propanoyl-CoA <=> Propenoyl-CoA. Electron-transferring flavoprotein + Propanoyl-CoA <=> Reduced electron-transferring flavoprotein + Propenoyl-CoA (R04432, EC 1.3.8.1). Catalysed by butyryl-CoA dehydrogenase: NIK97_14580.
- 3-Oxopropanoate <=> Acetyl-CoA. 3-Oxopropanoate + CoA + NAD+ <=> Acetyl-CoA + CO2 + NADH + H+ (R00705, EC 1.2.1.18, 1.2.1.27). Catalysed by malonate-semialdehyde dehydrogenase (acetylating) / methylmalonate-semialdehyde dehydrogenase: NIK97_07720.
- 3-Oxopropanoate <=> Acetyl-CoA. 3-Oxopropanoate + CoA + NADP+ <=> Acetyl-CoA + CO2 + NADPH + H+ (R00706, EC 1.2.1.18). Catalysed by malonate-semialdehyde dehydrogenase (acetylating) / methylmalonate-semialdehyde dehydrogenase: NIK97_07720.
- Acetoacetate <=> (R)-3-Hydroxybutanoate. (R)-3-Hydroxybutanoate + NAD+ <=> Acetoacetate + NADH + H+ (R01361, EC 1.1.1.30). Catalysed by 3-hydroxybutyrate dehydrogenase: NIK97_07460.
- 1-Dephospho-KDO2-lipid A <=> 1-PEtN-KDO2-lipid A. Phosphatidylethanolamine + 1-Dephospho-KDO2-lipid A <=> Diacylglycerol + 1-PEtN-KDO2-lipid A (R12202, EC 2.7.8.43). Catalysed by lipid A ethanolaminephosphotransferase: NIK97_08000.
- Uracil <=> (Z)-3-Ureidoacrylate peracid. Uracil + Reduced FMN + Oxygen <=> (Z)-3-Ureidoacrylate peracid + FMN (R09936, EC 1.14.99.46). Catalysed by flavin reductase: NIK97_17990.
- 3-Aminopropanal <=> beta-Alanine. 3-Aminopropanal + NAD+ + H2O <=> beta-Alanine + NADH + H+ (R00904, EC 1.2.1.3). Catalysed by aldehyde dehydrogenase (NAD+): NIK97_06625, NIK97_20085.
- D-Glucose 1-phosphate <=> CDP-glucose. CTP + D-Glucose 1-phosphate <=> Diphosphate + CDP-glucose (R00956, EC 2.7.7.33). Catalysed by glucose-1-phosphate cytidylyltransferase: NIK97_13915.
- UDP-2-acetamido-2-deoxy-alpha-D-ribo-hex-3-uluronate <=> UDP-2-acetamido-3-amino-2,3-dideoxy-alpha-D-glucuronate. UDP-2-acetamido-2-deoxy-alpha-D-ribo-hex-3-uluronate + L-Glutamate <=> UDP-2-acetamido-3-amino-2,3-dideoxy-alpha-D-glucuronate + 2-Oxoglutarate (R10141, EC 2.6.1.98). Catalysed by UDP-2-acetamido-2-deoxy-ribo-hexuluronate aminotransferase: NIK97_05735.
- Decaprenol phosphate + UDP-N-acetyl-D-glucosamine <=> GlcNAc-pyrophosphoryldecaprenol. UDP-N-acetyl-D-glucosamine + Decaprenol phosphate <=> UMP + GlcNAc-pyrophosphoryldecaprenol (R12075, EC 2.7.8.35). Catalysed by UDP-GlcNAc:undecaprenyl-phosphate/decaprenyl-phosphate GlcNAc-1-phosphate transferase: NIK97_13970.
- 1D-myo-Inositol 3-phosphate <=> myo-Inositol. 1D-myo-Inositol 3-phosphate + H2O <=> myo-Inositol + Orthophosphate (R01187, EC 3.1.3.25). Catalysed by myo-inositol-1(or 4)-monophosphatase: NIK97_07140, NIK97_14775, NIK97_19815.
- Agmatine <=> Putrescine. Agmatine + H2O <=> Putrescine + Urea (R01157, EC 3.5.3.11). Catalysed by agmatinase: speB (NIK97_01445).
- N4-Acetylaminobutanal <=> 4-Acetamidobutanoate. N4-Acetylaminobutanal + NAD+ + H2O <=> 4-Acetamidobutanoate + NADH + H+ (R05050, EC 1.2.1.3). Catalysed by aldehyde dehydrogenase (NAD+): NIK97_06625, NIK97_20085.
- gamma-L-Glutamylputrescine <=> gamma-Glutamyl-gamma-aminobutyraldehyde. gamma-L-Glutamylputrescine + H2O + Oxygen <=> gamma-Glutamyl-gamma-aminobutyraldehyde + Ammonia + Hydrogen peroxide (R07415, EC 1.4.3.-). Catalysed by gamma-glutamylputrescine oxidase: NIK97_14400, NIK97_19395.
- 2-Oxo-2,3-dihydrofuran-5-acetate <=> 3-Oxoadipate. 2-Oxo-2,3-dihydrofuran-5-acetate + H2O <=> 3-Oxoadipate (R02991, EC 3.1.1.24). Catalysed by 3-oxoadipate enol-lactonase: pcaD (NIK97_20375).
- 1-Acyl-sn-glycerol 3-phosphate <=> Phosphatidate. Phosphatidate + CoA <=> 1-Acyl-sn-glycerol 3-phosphate + Acyl-CoA (R02241, EC 2.3.1.51). Catalysed by 1-acyl-sn-glycerol-3-phosphate acyltransferase: NIK97_08160.
- (S)-1-Pyrroline-5-carboxylate <=> L-Proline. L-Proline + NAD+ <=> (S)-1-Pyrroline-5-carboxylate + NADH + H+ (R01248, EC 1.5.1.2). Catalysed by pyrroline-5-carboxylate reductase: proC.
- 3-(Methylthio)propanoyl-CoA <=> 3-(Methylthio)acryloyl-CoA. 3-(Methylthio)propanoyl-CoA + Acceptor <=> 3-(Methylthio)acryloyl-CoA + Reduced acceptor (R11130, EC 1.3.99.41). Catalysed by 3-(methylsulfanyl)propanoyl-CoA dehydrogenase: NIK97_11575, NIK97_19195.
- Prephenate <=> 3-(4-Hydroxyphenyl)pyruvate. Prephenate + NAD+ <=> 3-(4-Hydroxyphenyl)pyruvate + CO2 + NADH + H+ (R01728, EC 1.3.1.12). Catalysed by cyclohexadieny/prephenate dehydrogenase: NIK97_08135.
- L-Arogenate <=> L-Tyrosine. L-Arogenate + NAD+ <=> L-Tyrosine + CO2 + NADH + H+ (R00732, EC 1.3.1.43). Catalysed by cyclohexadieny/prephenate dehydrogenase: NIK97_08135.
- L-Arogenate <=> L-Phenylalanine. L-Arogenate <=> L-Phenylalanine + H2O + CO2 (R00691, EC 4.2.1.51, 4.2.1.91). Catalysed by cyclohexadienyl dehydratase: NIK97_08985; prephenate dehydratase: NIK97_09460.
- Nitrate <=> Nitrite. Nitrate + Hydroquinone <=> Nitrite + Quinone + H2O (R09497, EC 1.7.5.1). Catalysed by nitrate reductase / nitrite oxidoreductase, alpha subunit: NIK97_15455; nitrate reductase / nitrite oxidoreductase, beta subunit: narH; nitrate reductase gamma subunit: narI.
- D-Glucose 1-phosphate <=> D-Glucose 6-phosphate (R08639, EC 5.4.2.2). Catalysed by phosphoglucomutase: NIK97_09685.
- UDP-glucuronate <=> UDP-D-galacturonate (R01385, EC 5.1.3.6). Catalysed by UDP-glucuronate 4-epimerase: NIK97_11960.
- Hexadecanoic acid <=> Palmitoyl-CoA. ATP + Hexadecanoic acid + CoA <=> AMP + Palmitoyl-CoA + Diphosphate (R01280, EC 6.2.1.3). Catalysed by long-chain-fatty-acid---CoA ligase: NIK97_10790.
- Ubiquinone + NADH + H+ => Ubiquinol + NAD+. Ubiquinone + NADH + H+ + 4 H+ <=> Ubiquinol + NAD+ + 4 H+ (R11945, EC 7.1.1.2). Catalysed by NADH-quinone oxidoreductase subunit A: NIK97_01735; NADH-quinone oxidoreductase subunit B: NIK97_01740; NADH-quinone oxidoreductase subunit C: NIK97_01745; NADH-quinone oxidoreductase subunit D: NIK97_01755; NADH-quinone oxidoreductase subunit E: NIK97_01760; NADH-quinone oxidoreductase subunit F: nuoF (NIK97_01765); NADH-quinone oxidoreductase subunit G: nuoG (NIK97_01770); NADH-quinone oxidoreductase subunit H: nuoH (NIK97_01775); NADH-quinone oxidoreductase subunit I: nuoI (NIK97_01780); NADH-quinone oxidoreductase subunit J: NIK97_01785; NADH-quinone oxidoreductase subunit K: nuoK (NIK97_01790); NADH-quinone oxidoreductase subunit L: nuoL (NIK97_01795); NADH-quinone oxidoreductase subunit M: NIK97_01800; NADH-quinone oxidoreductase subunit N: nuoN (NIK97_01805).
